One subsystem of AGORA2 Staphylococcus aureus subsp aureus VRS2, a genome-scale metabolic model of Staphylococcus aureus subsp aureus VRS2, version 2.01: 185 reactions and 144 genes (part 2 of 2).

87. Glycyl-L-phenylalanine transport via ABC system
   ATP [cytosol] + Glycylphenylalanine [extracellular space] + H2O [cytosol] → ADP [cytosol] + Glycylphenylalanine [cytosol] + H+ [cytosol] + phosphate [cytosol]
   Genes: (MQC_RS09820 or MQC_RS09800) or (MQC_RS09790 or MQC_RS09830) or (MQC_RS09815 or MQC_RS09795) or MQC_RS17280 or (MQC_RS09805 or MQC_RS09810 or MQC_RS06615)

88. Glycyl-L-proline transport via ABC system
   ATP [cytosol] + Glycylproline [extracellular space] + H2O [cytosol] → ADP [cytosol] + Glycylproline [cytosol] + H+ [cytosol] + phosphate [cytosol]
   Genes: (MQC_RS09820 or MQC_RS09800) or (MQC_RS09790 or MQC_RS09830) or (MQC_RS09815 or MQC_RS09795) or MQC_RS17280 or (MQC_RS09805 or MQC_RS06615 or MQC_RS09810)

89. Glycyl-L-tyrosine transport via ABC system
   ATP [cytosol] + Glycyl-L-tyrosine [extracellular space] + H2O [cytosol] → ADP [cytosol] + Glycyl-L-tyrosine [cytosol] + H+ [cytosol] + phosphate [cytosol]
   Genes: (MQC_RS09800 or MQC_RS09820) or (MQC_RS09790 or MQC_RS09830) or (MQC_RS09795 or MQC_RS09815) or MQC_RS17280 or (MQC_RS09805 or MQC_RS09810 or MQC_RS06615)

90. Glycine Reversible Transport via Proton Symport
   Glycine [extracellular space] + H+ [extracellular space] ⇌ Glycine [cytosol] + H+ [cytosol]
   Genes: 1116215.3.1614_7.peg

91. H2O Transport via Diffusion
   H2O [extracellular space] ⇌ H2O [cytosol]

92. h2s transport (diffusion)
   Hydrogen sulfide [extracellular space] ⇌ Hydrogen sulfide [cytosol]

93. Heme transport via ABC system, EC 3.6.3.41
   ATP [cytosol] + H2O [cytosol] + Protoheme [extracellular space] → ADP [cytosol] + H+ [cytosol] + Protoheme [cytosol] + phosphate [cytosol]
   Genes: (MQC_RS06015 or MQC_RS10035 or MQC_RS15880) and MQC_RS15875 and MQC_RS15870

94. Mercury (Hg+2) ABC transporter
   ATP [cytosol] + H2O [cytosol] + Hg2+ [cytosol] → ADP [cytosol] + H+ [cytosol] + Hg2+ [extracellular space] + phosphate [cytosol]
   Genes: MQC_RS17740

95. Transport of L-Histidine by Y+ Transporter
   L-histidine [cytosol] ⇌ L-histidine [extracellular space]
   Genes: 1116215.3.2135_16.peg

96. L-isoleucine reversible transport via proton symport
   H+ [extracellular space] + L-isoleucine [extracellular space] ⇌ H+ [cytosol] + L-isoleucine [cytosol]
   Genes: MQC_RS12365 or MQC_RS06960 or MQC_RS06365

97. Inosine Transport in via Proton Symport, Reversible
   H+ [extracellular space] + Inosine [extracellular space] ⇌ H+ [cytosol] + Inosine [cytosol]
   Genes: MQC_RS07940

98. Lactose transport via PEP:Pyr PTS, EC 2.8.3.1
   Lactose [extracellular space] + Phosphoenolpyruvate [cytosol] → Lactose 6-phosphate [cytosol] + Pyruvate [cytosol]
   Genes: MQC_RS15945 or MQC_RS15950 or MQC_RS15945

99. L-leucine reversible transport via proton symport
   H+ [extracellular space] + L-leucine [extracellular space] ⇌ H+ [cytosol] + L-leucine [cytosol]
   Genes: MQC_RS06365 or MQC_RS06960 or MQC_RS12365

100. L-lysine transport out via proton antiport (cytoplasm to extracellular)
   H+ [extracellular space] + L-lysine [cytosol] → H+ [cytosol] + L-lysine [extracellular space]
   Genes: MQC_RS09340

101. L-Lactate Reversible Transport via Proton Symport
   H+ [extracellular space] + L-lactate [extracellular space] ⇌ H+ [cytosol] + L-lactate [cytosol]
   Genes: MQC_RS16790 or MQC_RS05985

102. na1[c]/malate symporter
   L-malate [extracellular space] + Sodium [extracellular space] ⇌ L-malate [cytosol] + Sodium [cytosol]
   Genes: MQC_RS18435

103. L-malate reversible transport via proton symport
   H+ [extracellular space] + L-malate [extracellular space] ⇌ H+ [cytosol] + L-malate [cytosol]
   Genes: MQC_RS18435

104. maltohexaose transport via ABC system
   ATP [cytosol] + H2O [cytosol] + Maltohexaose [extracellular space] → ADP [cytosol] + H+ [cytosol] + Maltohexaose [cytosol] + phosphate [cytosol]
   Genes: MQC_RS06510 or MQC_RS06515 or MQC_RS06500 or MQC_RS06505

105. Maltotriose transport via ABC system, EC 3.6.3
   ATP [cytosol] + H2O [cytosol] + maltotriose [extracellular space] → ADP [cytosol] + H+ [cytosol] + maltotriose [cytosol] + phosphate [cytosol]
   Genes: MQC_RS06510 and MQC_RS06505 and MQC_RS06500 and MQC_RS06515

106. maltose transport via ABC system, EC 3.6.3.19
   ATP [cytosol] + H2O [cytosol] + Maltose [extracellular space] → ADP [cytosol] + H+ [cytosol] + Maltose [cytosol] + phosphate [cytosol]
   Genes: MQC_RS06500 or MQC_RS06500 or (MQC_RS06505 and MQC_RS06510 and MQC_RS06515)

107. maltose transport via PEP:Pyr PTS
   Maltose [extracellular space] + Phosphoenolpyruvate [cytosol] → Maltose 6-phosphate [cytosol] + Pyruvate [cytosol]
   Genes: MQC_RS06640 and MQC_RS10455 and unknown gene and MQC_RS06640

108. Mannose-6-phosphate transport via phosphate antiport
   D-Mannose 6-phosphate [extracellular space] + 2 phosphate [cytosol] → D-Mannose 6-phosphate [cytosol] + 2 phosphate [extracellular space]
   Genes: MQC_RS06540

109. mannose transport via ABC transporter
   ATP [cytosol] + H2O [cytosol] + D-Mannose [extracellular space] → ADP [cytosol] + H+ [cytosol] + D-Mannose [cytosol] + phosphate [cytosol]

110. D-mannose transport via PEP:Pyr PTS
   D-Mannose [extracellular space] + Phosphoenolpyruvate [cytosol] → D-Mannose 6-phosphate [cytosol] + Pyruvate [cytosol]
   Genes: unknown gene and MQC_RS10455 and MQC_RS18170 and MQC_RS18170 and MQC_RS18170

111. L-methionyl-L-alanine transport via ABC system
   ATP [cytosol] + H2O [cytosol] + L-methionyl-L-alanine [extracellular space] → ADP [cytosol] + H+ [cytosol] + L-methionyl-L-alanine [cytosol] + phosphate [cytosol]
   Genes: (MQC_RS09800 or MQC_RS09820) or (MQC_RS09790 or MQC_RS09830) or (MQC_RS09815 or MQC_RS09795) or MQC_RS17280 or (MQC_RS09805 or MQC_RS06615 or MQC_RS09810)

112. D-methionine transport via ABC system
   ATP [cytosol] + H2O [cytosol] + D-Methionine [extracellular space] → ADP [cytosol] + H+ [cytosol] + D-Methionine [cytosol] + phosphate [cytosol]
   Genes: (MQC_RS07605 or MQC_RS09410) and unknown gene and (MQC_RS07600 or MQC_RS09405)

113. L-methionine S-oxide transport via ABC system
   ATP [cytosol] + H2O [cytosol] + L-Methionine Sulfoxide [extracellular space] → ADP [cytosol] + H+ [cytosol] + L-Methionine Sulfoxide [cytosol] + phosphate [cytosol]
   Genes: unknown gene and (MQC_RS09405 or MQC_RS07600) and (MQC_RS07605 or MQC_RS09410)

114. L-methionine R-oxide transport via ABC system
   ATP [cytosol] + H2O [cytosol] + L-methionine-R-sulfoxide [extracellular space] → ADP [cytosol] + H+ [cytosol] + L-methionine-R-sulfoxide [cytosol] + phosphate [cytosol]
   Genes: unknown gene and (MQC_RS09405 or MQC_RS07600) and (MQC_RS09410 or MQC_RS07605)

115. L-methionine transport via ABC system
   ATP [cytosol] + H2O [cytosol] + L-methionine [extracellular space] → ADP [cytosol] + H+ [cytosol] + L-methionine [cytosol] + phosphate [cytosol]
   Genes: 1116215.3.2502_28.peg or 1116215.3.2504_26.peg or 1116215.3.387_23.peg or 1116215.3.737_23.peg

116. L-methionine reversible transport via proton symport
   H+ [extracellular space] + L-methionine [extracellular space] ⇌ H+ [cytosol] + L-methionine [cytosol]
   Genes: 1116215.3.2145.peg

117. Menaquinone Secretion/ Uptake (Menaquinone 8)
   Menaquinone 8 [cytosol] ⇌ Menaquinone 8 [extracellular space]

118. mannitol transport via PEP:Pyr PTS
   D-Mannitol [extracellular space] + Phosphoenolpyruvate [cytosol] → D-Mannitol 1-phosphate [cytosol] + Pyruvate [cytosol]
   Genes: MQC_RS15745 and MQC_RS15755 and MQC_RS10455 and unknown gene and MQC_RS15745

119. manganese transport via ABC system, EC 3.6.3.35
   ATP [cytosol] + H2O [cytosol] + Mn2+ [extracellular space] → ADP [cytosol] + H+ [cytosol] + Mn2+ [cytosol] + phosphate [cytosol]
   Genes: MQC_RS08490 and unknown gene and MQC_RS08495 and MQC_RS08485

120. manganese transport in via proton symport
   H+ [extracellular space] + Mn2+ [extracellular space] → H+ [cytosol] + Mn2+ [cytosol]
   Genes: MQC_RS10560

121. Menaquinone 7 secretion
   Menaquinone 7 [cytosol] → Menaquinone 7 [extracellular space]

122. Nicotinic acid transport by proton symport reversible
   H+ [cytosol] + Nicotinate [cytosol] ⇌ H+ [extracellular space] + Nicotinate [extracellular space]

123. sodium transport out via proton antiport
   H+ [extracellular space] + Sodium [cytosol] → H+ [cytosol] + Sodium [extracellular space]
   Genes: (MQC_RS17150 or MQC_RS08475 or MQC_RS09900) or (MQC_RS16460 and (MQC_RS08475 or MQC_RS17150 or MQC_RS09900))

124. Nicotinamide transport by proton symport reversible
   H+ [cytosol] + Nicotinamide [cytosol] ⇌ H+ [extracellular space] + Nicotinamide [extracellular space]

125. Transport of Ammonium ion, EC 3.2.1.18
   Ammonium [extracellular space] ⇌ Ammonium [cytosol]

126. nickel transport via ABC system, EC 3.6.3.24
   ATP [cytosol] + H2O [cytosol] + nickel [extracellular space] → ADP [cytosol] + H+ [cytosol] + nickel [cytosol] + phosphate [cytosol]
   Genes: MQC_RS18450

127. nitrate transport in via proton symport
   H+ [extracellular space] + Nitrate [extracellular space] → H+ [cytosol] + Nitrate [cytosol]
   Genes: MQC_RS16895

128. nitrate transport in via nitrite antiport
   Nitrite [cytosol] + Nitrate [extracellular space] → Nitrite [extracellular space] + Nitrate [cytosol]
   Genes: 1116215.3.2208_15.peg

129. O2 transport in via diffusion
   O2 [extracellular space] → O2 [cytosol]

130. Lead (Pb+2) ABC transporter
   ATP [cytosol] + H2O [cytosol] + Lead [cytosol] → ADP [cytosol] + H+ [cytosol] + Lead [extracellular space] + phosphate [cytosol]
   Genes: MQC_RS17740

131. pimelate transport via diffusion, reversible
   Pimelate [extracellular space] ⇌ Pimelate [cytosol]

132. phosphate transport via ABC system, EC 3.6.3.27
   ATP [cytosol] + H2O [cytosol] + phosphate [extracellular space] → ADP [cytosol] + H+ [cytosol] + 2 phosphate [cytosol]
   Genes: MQC_RS12265 and MQC_RS12260 and MQC_RS12270 and MQC_RS12275

133. PIt6b irreversible
   H+ [extracellular space] + phosphate [extracellular space] → H+ [cytosol] + phosphate [cytosol]
   Genes: MQC_RS08645

134. PIt7ir
   3 Sodium [extracellular space] + phosphate [extracellular space] → 3 Sodium [cytosol] + phosphate [cytosol]
   Genes: MQC_RS05960

135. Pantothenate sodium symporter
   Sodium [extracellular space] + (R)-Pantothenate [extracellular space] → Sodium [cytosol] + (R)-Pantothenate [cytosol]
   Genes: 1116215.3.1813_1.peg

136. Diphosphate export via proton symport
   H+ [cytosol] + Diphosphate [cytosol] → H+ [extracellular space] + Diphosphate [extracellular space]
   Genes: MQC_RS08645

137. Transport of Proline via Pat4
   L-proline [extracellular space] ⇌ L-proline [cytosol]
   Genes: MQC_RS08205

138. L proline transport in via proton symport
   H+ [extracellular space] + L-proline [extracellular space] → H+ [cytosol] + L-proline [cytosol]
   Genes: MQC_RS08205

139. Na+/Proline-L Symporter
   Sodium [extracellular space] + L-proline [extracellular space] → Sodium [cytosol] + L-proline [cytosol]
   Genes: MQC_RS14915

140. Putrescine-ABC transport, EC 3.6.3.31
   ATP [cytosol] + H2O [cytosol] + Putrescine [extracellular space] → ADP [cytosol] + H+ [cytosol] + phosphate [cytosol] + Putrescine [cytosol]
   Genes: unknown gene and MQC_RS10540 and unknown genes and MQC_RS10535 and MQC_RS10545 and MQC_RS10530

141. riboflavin transport in via proton symport reversible
   H+ [extracellular space] + Riboflavin [extracellular space] ⇌ H+ [cytosol] + Riboflavin [cytosol]
   Genes: MQC_RS12725

142. salicin transport via PEP:Pyr PTS
   Phosphoenolpyruvate [cytosol] + Salicin [extracellular space] → Pyruvate [cytosol] + Salicin 6-phosphate [cytosol]
   Genes: unknown gene and MQC_RS10455 and unknown genes

143. D sorbitol transport via PEPPyr PTS
   Phosphoenolpyruvate [cytosol] + D-glucitol [extracellular space] → Pyruvate [cytosol] + D-Sorbitol 6-phosphate [cytosol]
   Genes: unknown genes and MQC_RS10455

144. L-serine reversible transport via proton symport
   H+ [extracellular space] + L-serine [extracellular space] ⇌ H+ [cytosol] + L-serine [cytosol]
   Genes: MQC_RS13715 or MQC_RS17145

145. Siroheme transport via ABC system
   ATP [cytosol] + H2O [cytosol] + Siroheme [extracellular space] → ADP [cytosol] + H+ [cytosol] + phosphate [cytosol] + Siroheme [cytosol]

146. sulfate transport in via proton symport
   H+ [extracellular space] + sulfate [extracellular space] ⇌ H+ [cytosol] + sulfate [cytosol]

147. spermidine transport via ABC system, EC 3.6.3.31
   ATP [cytosol] + H2O [cytosol] + Spermidine [extracellular space] → ADP [cytosol] + H+ [cytosol] + phosphate [cytosol] + Spermidine [cytosol]
   Genes: unknown gene and MQC_RS10535 and MQC_RS10545 and MQC_RS10530 and unknown gene and MQC_RS10540 and unknown gene

148. succinate transport via proton symport
   H+ [extracellular space] + Succinate [extracellular space] ⇌ H+ [cytosol] + Succinate [cytosol]

149. sucrose transport via PEP:Pyr PTS, EC 2.7.1.69
   Phosphoenolpyruvate [cytosol] + Sucrose [extracellular space] → Pyruvate [cytosol] + Sucrose 6-phosphate [cytosol]
   Genes: MQC_RS16845 and MQC_RS16845 and MQC_RS10455 and unknown gene

150. Thymidine Transport in via Proton Symport Reversible
   H+ [extracellular space] + Thymidine [extracellular space] ⇌ H+ [cytosol] + Thymidine [cytosol]
   Genes: MQC_RS07940

151. Thymidine Transport in via Sodium Symport
   Sodium [extracellular space] + Thymidine [extracellular space] → Sodium [cytosol] + Thymidine [cytosol]
   Genes: MQC_RS06995

152. thiamine transport via ABC system
   ATP [cytosol] + H2O [cytosol] + Thiamin [extracellular space] → ADP [cytosol] + H+ [cytosol] + phosphate [cytosol] + Thiamin [cytosol]
   Genes: unknown gene and MQC_RS10415 and MQC_RS10410

153. Trimethylamine N-oxide transport via proton symport, reversible
   H+ [extracellular space] + Trimethylamine N-oxide [extracellular space] ⇌ H+ [cytosol] + Trimethylamine N-oxide [cytosol]

154. Trimethylamine transport via proton symport, reversible
   H+ [extracellular space] + trimethylamine [extracellular space] ⇌ H+ [cytosol] + trimethylamine [cytosol]

155. trehalose transport via PEP:Pyr PTS, EC 2.7.1.69
   Phosphoenolpyruvate [cytosol] + Trehalose [extracellular space] → Pyruvate [cytosol] + alpha,alpha-Trehalose 6-phosphate [cytosol]
   Genes: MQC_RS07660 and MQC_RS10455 and unknown gene and MQC_RS07660

156. uracil transport in via proton symport
   H+ [extracellular space] + uracil [extracellular space] → H+ [cytosol] + uracil [cytosol]
   Genes: MQC_RS11335

157. Urea Transport via Facilitate Diffusion
   Urea [extracellular space] ⇌ Urea [cytosol]
   Genes: MQC_RS16395

158. Uridine Transport in via Proton Symport Reversible
   H+ [extracellular space] + Uridine [extracellular space] ⇌ H+ [cytosol] + Uridine [cytosol]
   Genes: MQC_RS07940

159. Uridine Transport in via Sodium Symport
   Sodium [extracellular space] + Uridine [extracellular space] → Sodium [cytosol] + Uridine [cytosol]
   Genes: MQC_RS06995

160. L-valine reversible transport via proton symport
   H+ [extracellular space] + L-valine [extracellular space] ⇌ H+ [cytosol] + L-valine [cytosol]
   Genes: MQC_RS12365 or MQC_RS06960 or MQC_RS06365

161. xanthine transport in via proton symport
   H+ [extracellular space] + Xanthine [extracellular space] → H+ [cytosol] + Xanthine [cytosol]
   Genes: 1116215.3.339.peg

162. zinc transport via ABC system, EC 3.6.3.5
   ATP [cytosol] + H2O [cytosol] + Zinc [extracellular space] → ADP [cytosol] + H+ [cytosol] + phosphate [cytosol] + Zinc [cytosol]
   Genes: unknown gene and MQC_RS13065 and MQC_RS13070

163. Major Facilitator (Mfs) Tcdb:2.A.18.6.3
   L-glutamate [extracellular space] + Sodium [extracellular space] → L-glutamate [cytosol] + Sodium [cytosol]
   Genes: MQC_RS16680

164. Free Diffusion
   formaldehyde [extracellular space] ⇌ formaldehyde [cytosol]

165. Major Facilitator(MFS) TCDB:2.A.1.14.6
   Chloride [extracellular space] ⇌ Chloride [cytosol]

166. 7-Aminoclonazepam transport, reversible, hypothetical reaction
   7-Aminoclonazepam [extracellular space] ⇌ 7-Aminoclonazepam [cytosol]

167. 7-Amino Nitrozepam transport, reversible, hypothetical reaction
   7-Amino Nitrozepam [extracellular space] ⇌ 7-Amino Nitrozepam [cytosol]

168. Chloramphenicol transport, reversible, hypothetical reaction
   Chloramphenicol [extracellular space] ⇌ Chloramphenicol [cytosol]

169. Clonazepam transport, reversible, hypothetical reaction
   Clonazepam [extracellular space] ⇌ Clonazepam [cytosol]

170. Nitrosochloramphenicol transport, reversible, hypothetical reaction
   Nitrosochloramphenicol [extracellular space] ⇌ Nitrosochloramphenicol [cytosol]

171. Nitrazepam transport, reversible, hypothetical reaction
   Nitrazepam, Benzalin, Neozepam [extracellular space] ⇌ Nitrazepam, Benzalin, Neozepam [cytosol]

172. Adenosylcobalamin transport via ABC system
   Adenosylcobalamin [extracellular space] + ATP [cytosol] + H2O [cytosol] → Adenosylcobalamin [cytosol] + ADP [cytosol] + H+ [cytosol] + phosphate [cytosol]
   Genes: 1116215.3.1999_55.peg or 1116215.3.534_55.peg

173. Release of B12 by SIMPle Diffusion
   Adenosylcobalamin [cytosol] → Adenosylcobalamin [extracellular space]

174. Cob(1)alamin transport via ABC system, EC 3.6.3.33
   ATP [cytosol] + Cob(I)alamin [extracellular space] + H2O [cytosol] → ADP [cytosol] + Cob(I)alamin [cytosol] + H+ [cytosol] + phosphate [cytosol]

175. Cobalamin secretion
   Cob(I)alamin [cytosol] → Cob(I)alamin [extracellular space]

176. Copper transport via ABC system, EC 3.6.3.4
   ATP [cytosol] + Cu2+ [extracellular space] + H2O [cytosol] → ADP [cytosol] + Cu2+ [cytosol] + H+ [cytosol] + phosphate [cytosol]
   Genes: MQC_RS17740

177. Copper export via ATPase, EC 3.6.3, 3.6.3.4
   ATP [cytosol] + Cu2+ [cytosol] + H2O [cytosol] → ADP [cytosol] + Cu2+ [extracellular space] + H+ [cytosol] + phosphate [cytosol]
   Genes: MQC_RS17740

178. H+/K+ Gastric/Non-Gastric P-ATPase And ABC ATPase, EC 3.6.3.10, 3.6.3.12
   ATP [cytosol] + H2O [cytosol] + potassium [extracellular space] → ADP [cytosol] + H+ [extracellular space] + potassium [cytosol] + phosphate [cytosol]
   Genes: (MQC_RS15375 or MQC_RS05840) or (MQC_RS15380 or MQC_RS05835) or MQC_RS15370

179. potassium transport via uniport reversible (facilitated diffusion)
   potassium [extracellular space] ⇌ potassium [cytosol]

180. potassium proton antiporter irreversible
   H+ [extracellular space] + potassium [cytosol] → H+ [cytosol] + potassium [extracellular space]
   Genes: MQC_RS10475

181. ammonium transport out via K+ antiport
   potassium [cytosol] + Ammonium [extracellular space] → potassium [extracellular space] + Ammonium [cytosol]
   Genes: MQC_RS15200

182. magnesium transport via ABC system, EC 3.6.3.2
   ATP [cytosol] + H2O [cytosol] + magnesium [extracellular space] → ADP [cytosol] + H+ [cytosol] + magnesium [cytosol] + phosphate [cytosol]

183. magnesium transport in/out via permease (no H+)
   magnesium [cytosol] ⇌ magnesium [extracellular space]
   Genes: MQC_RS16690 or MQC_RS16840

184. D-ribose transport out via ABC system
   ATP [cytosol] + H2O [cytosol] + D-ribose [cytosol] → ADP [cytosol] + H+ [cytosol] + phosphate [cytosol] + D-ribose [extracellular space]
   Genes: unknown gene and MQC_RS06775 and unknown genes

185. D-ribose transport via ABC system, EC 3.6.3.17
   ATP [cytosol] + H2O [cytosol] + D-ribose [extracellular space] → ADP [cytosol] + H+ [cytosol] + phosphate [cytosol] + D-ribose [cytosol]
   Genes: (unknown gene and MQC_RS06775 and unknown genes or MQC_RS06780

Subsystem: Transport, extracellular